De Novo Triacylglycerol Biosynthesis TG(22:1(13Z)/14:0/22:2(13Z,16Z)) (PW173897)

Organism: Rattus norvegicus
Category: Metabolic
Propagated by homology from PW024279

Summary
A triglyceride (TG, triacylglycerol, TAG, or triacylglyceride) is an ester derived from glycerol and three fatty acids. Triglycerides are the main constituents of body fat in humans and other animals, as well as vegetable fat. They are also present in the blood to enable the bidirectional transference of adipose fat and blood glucose from the liver, and are a major component of human skin oils. (Wikipedia) De novo biosynthesis of triglycerides is also known as the phosphatidic acid pathway, and it is mainly associated with the liver and adipose tissue. All membrane-localized enzymes are coloured dark green in the image. First, dihydroxyacetone phosphate (or glycerone phosphate) from glycolysis is used by the cytosolic enzyme glycerol-3-phosphate dehydrogenase [NAD(+)] to synthesize sn-glycerol 3-phosphate. Second, the mitochondrial outer membrane enzyme glycerol-3-phosphate acyltransferase esterifies an acyl-group to the sn-1 position of sn-glycerol 3-phosphate to form 1-acyl-sn-glycerol 3-phosphate (lysophosphatidic acid or LPA). The next three steps are localized to the endoplasmic reticulum membrane. The enzyme 1-acyl-sn-glycerol-3-phosphate acyltransferase converts LPA into phosphatidic acid (1,2-diacyl-sn-glycerol 3-phosphate) by esterifying an acyl-group to the sn-2 position of the glycerol backbone. Next, magnesium-dependent phosphatidate phosphatase catalyzes the conversion of phosphatidic acid into diacylglycerol. Last, the enzyme diacylglycerol O-acyltransferase synthesizes triacylglycerol from diacylglycerol and a fatty acyl-CoA.

Reactions among these elements
1. Dihydroxyacetone phosphate + NADH => Glycerol 3-phosphate + NAD; catalyst: Glycerol-3-phosphate dehydrogenase [NAD(+)], cytoplasmic
2. Erucoyl-CoA + Glycerol 3-phosphate => Coenzyme A + LysoPA(22:1(13Z)/0:0); catalyst: Glycerol-3-phosphate acyltransferase (Gpat2)
3. LysoPA(22:1(13Z)/0:0) + Tetradecanoyl-CoA  => Coenzyme A + PA(22:1(13Z)/14:0); catalyst: 1-Acyl-sn-glycerol-3-phosphate acyltransferase
4. PA(22:1(13Z)/14:0) + Water => DG(22:1(13Z)/14:0/0:0) + Phosphate; catalyst: Phosphatidate phosphatase
5. DG(22:1(13Z)/14:0/0:0) + Docosadienoyl-CoA => TG(22:1(13Z)/14:0/22:2(13Z,16Z)) + Coenzyme A; catalyst: Diacylglycerol O-acyltransferase

Proteins
Glycerol-3-phosphate dehydrogenase [NAD(+)], cytoplasmic (Gpd1, Q5I0F4)

Metabolites
Coenzyme A; DG(22:1(13Z)/14:0/0:0); Dihydroxyacetone phosphate; Docosadienoyl-CoA; Erucoyl-CoA; Glycerol 3-phosphate; Hydrogen Ion; LysoPA(22:1(13Z)/0:0); NAD; NADH; PA(22:1(13Z)/14:0); Phosphate; Tetradecanoyl-CoA ; TG(22:1(13Z)/14:0/22:2(13Z,16Z)); Water